AGORA2 Escherichia coli 10 0869: Arginine and proline metabolism
Organism: Escherichia coli 10 0869
45 reactions and 73 genes.

1. 1-Pyrroline-4-hydroxy-2-carboxylate aminohydrolase (decyclizing), EC 3.5.4.22
   1-Pyrroline-4-hydroxy-2-carboxylate + H2O + H+ <=> 2,5-Dioxopentanoate + Ammonium  (cytosol)
   Genes: BC20_RS22470

2. 5-deoxyadenosine nuclosidase
   5-Deoxyadenosine + H2O => 5-deoxyribose + Adenine  (cytosol)

3. Trans-aconitate methyltransferase, EC 2.1.1.144
   trans-Aconitate + S-Adenosyl-L-methionine => E-3-carboxy-2-pentenedioate 6-methyl ester + S-Adenosyl-L-homocysteine  (cytosol)
   Genes: WP_001286577.1 or BC20_RS15490

4. S-Adenosyl-L-methionine:[myelin-basic-protein]-arginine N-omega methyltransferase
   S-Adenosyl-L-methionine + [Myeline basic protein] L-arginine <=> S-Adenosyl-L-homocysteine + H+ + [Myeline basic protein] N(omega)-methyl-L-arginine  (cytosol)
   Genes: WP_000096065.1

5. acetylornithine transaminase, EC 2.6.1.11
   N(2)-acetyl-L-ornithine + 2-Oxoglutarate <=> 2-acetamido-5-oxopentanoate + L-glutamate  (cytosol)
   Genes: 1005467.3.4750_7.peg

6. glutamate 5-kinase, EC 2.7.2.11
   ATP + L-glutamate => ADP + L-Glutamate 5-phosphate  (cytosol)
   Genes: 1005467.3.234.peg

7. Glutamate-5-semialdehyde dehydrogenase, reversible, EC 1.2.1.41
   L-Glutamate 5-phosphate + H+ + NADPH <=> L-Glutamate 5-semialdehyde + NADP+ + phosphate  (cytosol)
   Genes: BC20_RS23190

8. ornithine transacetylase, EC 2.3.1.35
   N(2)-acetyl-L-ornithine + L-glutamate <=> N-acetyl-L-glutamate(2-) + Ornithine  (cytosol)
   Genes: 1005467.3.4749.peg

9. acetylglutamate kinase, EC 2.7.2.8
   N-acetyl-L-glutamate(2-) + ATP => N-acetyl-L-gamma-glutamyl phosphate(3-) + ADP  (cytosol)
   Genes: (BC20_RS02665 or WP_001295507.1) or (BC20_RS02665 or WP_001295507.1)

10. L-Arginine:glycine amidinotransferase
   4-Aminobutanoate + L-arginine <=> 4-Guanidinobutanoate + Ornithine  (cytosol)
   Genes: BC20_RS00535 or BC20_RS09970 or BC20_RS20420 or BC20_RS02725

11. 4-Guanidinobutanoate amidinohydrolase
   4-Guanidinobutanoate + H2O <=> 4-Aminobutanoate + Urea  (cytosol)
   Genes: BC20_RS22845 or WP_001358763.1

12. urease, EC 3.5.1.5
   H2O + 2 H+ + Urea => CO2 + 2 Ammonium  (cytosol)
   Genes: (BC20_RS18900 and BC20_RS18905 and BC20_RS0125135) or ((BC20_RS18895 or WP_000966485.1) and (WP_001021388.1 or BC20_RS18885) and BC20_RS18910 and (BC20_RS18890 or WP_001142971.1))

13. Adenosylmethionine Decarboxylase, EC 4.1.1.50
   S-Adenosyl-L-methionine + H+ => S-Adenosylmethioninamine + CO2  (cytosol)
   Genes: BC20_RS23905

14. allophanate hydrolase, EC 3.5.1.54
   Allophanate + H2O + 3 H+ => 2 CO2 + 2 Ammonium  (cytosol)
   Genes: BC20_RS21140 and BC20_RS21145

15. amidase, EC 3.5.1.4
   4-Guanidinobutanamide + H2O => 4-Guanidinobutanoate + Ammonium  (cytosol)
   Genes: BC20_RS23300

16. amidase, EC 3.5.1.4
   H2O + 2-Phenylacetamide => Ammonium + phenylacetate  (cytosol)
   Genes: BC20_RS23300

17. amidase, EC 3.5.1.4
   Acetamide + H2O => Acetate + Ammonium  (cytosol)
   Genes: BC20_RS23300

18. amidase, EC 3.5.1.4
   Acrylamide + H2O => acrylate + Ammonium  (cytosol)
   Genes: BC20_RS23300

19. arginine decarboxylase, EC 4.1.1.19
   L-arginine + H+ => agmatinium(2+) + CO2  (cytosol)
   Genes: BC20_RS01820 or BC20_RS07735 or (WP_001295380.1 or WP_000978640.1)

20. agmatinase, EC 3.5.3.11
   agmatinium(2+) + H2O => Putrescine + Urea  (cytosol)
   Genes: WP_000105566.1 or BC20_RS07745

21. Spermidine:putrescine 4-aminobutyltransferase
   Putrescine + Spermidine <=> trimethylenediaminium + Homospermidine  (cytosol)
   Genes: BC20_RS02765 or WP_001301705.1

22. Putrescine:putrescine 4-aminobutyltransferase (ammonia-forming)
   2 Putrescine <=> Homospermidine + Ammonium  (cytosol)
   Genes: WP_001301705.1 or BC20_RS02765

23. Putrescine Transaminase, EC 2.6.1.29
   2-Oxoglutarate + Putrescine => 4-Aminobutanal + L-glutamate  (cytosol)
   Genes: BC20_RS07115 or WP_001303670.1

24. Arginine racemase
   L-arginine <=> D-arginine  (cytosol)
   Genes: BC20_RS03245 or BC20_RS10565

25. Arginine succinyltransferase, EC 2.3.1.109
   L-arginine + Succinyl-CoA => CoA + H+ + N2-Succinyl-L-arginine  (cytosol)
   Genes: WP_000989409.1 or BC20_RS14155

26. Succinylarginine dihydrolase, EC 2.6.1.69
   2 H2O + 2 H+ + N2-Succinyl-L-arginine => CO2 + 2 Ammonium + N2-Succinyl-L-ornithine  (cytosol)
   Genes: WP_000995025.1 or BC20_RS14165

27. Succinylornithine transaminase, EC 2.6.1.81
   2-Oxoglutarate + N2-Succinyl-L-ornithine => L-glutamate + N2-Succinyl-L-glutamate 5-semialdehyde  (cytosol)
   Genes: BC20_RS14150

28. Succinylglutamic semialdehyde dehydrogenase, EC 1.2.1.71
   H2O + NAD+ + N2-Succinyl-L-glutamate 5-semialdehyde => 2 H+ + NADH + N2-Succinyl-L-glutamate  (cytosol)
   Genes: BC20_RS14160

29. Succinylglutamate desuccinylase, EC 3.5.1.96
   H2O + N2-Succinyl-L-glutamate => L-glutamate + Succinate  (cytosol)
   Genes: (BC20_RS14170 or WP_000368529.1) or (BC20_RS14170 or WP_000368529.1)

30. Carbamate kinase
   ATP + CO2 + Ammonium => ADP + Carbamoyl phosphate + 2 H+  (cytosol)
   Genes: WP_000661633.1 or BC20_RS22930 or WP_000855395.1 or BC20_RS21900 or WP_000038002.1

31. N-acetylornithine carbamoyltransferase, EC 2.1.3.9
   N(2)-acetyl-L-ornithine + Carbamoyl phosphate => N-Acetyl-L-citrulline + phosphate  (cytosol)
   Genes: BC20_RS09965 or WP_000098609.1 or WP_000087302.1 or BC20_RS07755

32. Creatinine iminohydrolase
   creatinine + H2O + H+ <=> N-Methylhydantoin + Ammonium  (cytosol)
   Genes: WP_001176295.1 or BC20_RS16475

33. L-Erythro-4-Hydroxyglutamate:2-Oxoglutarate Aminotransferase, EC 2.6.1.1
   2-Oxoglutarate + erythro-4-hydroxy-L-glutamate(1-) => 4-hydroxy-2-oxoglutarate(2-) + L-glutamate  (cytosol)
   Genes: BC20_RS19905

34. 2-dehydro-3-deoxy-phosphogluconate aldolase, EC 4.1.2.14
   4-hydroxy-2-oxoglutarate(2-) <=> glyoxylate + Pyruvate  (cytosol)
   Genes: (BC20_RS13630 and BC20_RS13630) or BC20_RS13630

35. gamma-glutamyl-gamma aminobutyric acid dehydrogenase, EC 1.2.1.-
   gamma-glutamyl-gamma-butyraldehyde + H2O + NADP+ <=> gamma-glutamyl-gamma aminobutyric acid + 2 H+ + NADPH  (cytosol)
   Genes: BC20_RS16335 or (BC20_RS05545 or WP_000799956.1)

36. Gamma-glutamyl-gamma aminobutyric acid dehydrogenase, NAD, EC 1.2.1.-
   gamma-glutamyl-gamma-butyraldehyde + H2O + NAD+ <=> gamma-glutamyl-gamma aminobutyric acid + 2 H+ + NADH  (cytosol)
   Genes: BC20_RS16335 or (WP_000799956.1 or BC20_RS05545)

37. methylthioadenosine nucleosidase, EC 3.2.2.16
   5-Methylthioadenosine + H2O => 5-Methylthio-D-ribose + Adenine  (cytosol)
   Genes: BC20_RS23725 and BC20_RS23725

38. L-ProlineNADP+ 5-oxidoreductase, EC 1.5.1.2
   NADP+ + L-proline <=> 1-Pyrroline-5-carboxylate + 2 H+ + NADPH  (cytosol)
   Genes: WP_001358764.1 or BC20_RS22615

39. L-ProlineNAD+ 5-Oxidoreductase, EC 1.5.1.2, 1.5.99.8
   NAD+ + L-proline => 1-Pyrroline-5-carboxylate + 2 H+ + NADH  (cytosol)
   Genes: BC20_RS22615 or WP_001358764.1

40. Proline Dehydrogenase, EC 1.5.-.-, 1.5.99.8
   FAD + L-proline => 1-Pyrroline-5-carboxylate + FADH2 + H+  (cytosol)
   Genes: BC20_RS19140

41. Proline dehydrogenase (trans-4-Hydroxy-L-proline), EC 1.5.99.8
   trans-4-hydroxy-L-proline + FAD <=> L-1-Pyrroline-3-hydroxy-5-carboxylate + FADH2 + H+  (cytosol)
   Genes: BC20_RS19140

42. Glutathionylspermidine amidase, EC 3.5.1.78
   Glutathionylspermidine + H2O => Reduced glutathione + Spermidine  (cytosol)
   Genes: BC20_RS07515

43. Glutathionylspermidine synthetase, EC 6.3.1.8
   ATP + Reduced glutathione + Spermidine => ADP + Glutathionylspermidine + H+ + phosphate  (cytosol)
   Genes: BC20_RS07515

44. Spermidine acetyltransferase, EC 2.3.1.57
   Acetyl-CoA + Spermidine => N(1)-acetylspermidinium(2+) + CoA + H+  (cytosol)
   Genes: WP_001138581.1 or BC20_RS14940

45. Spermidine acetyltransferase (N8), EC 2.3.1.57, 2.6.1.29
   Acetyl-CoA + Spermidine => CoA + H+ + N(8)-acetylspermidinium(2+)  (cytosol)
   Genes: BC20_RS14940 or WP_001138581.1